One subsystem of BO (cumbof/muODE), a genome-scale metabolic model of an organism or community that the file does not name: 17 reactions and 4 genes.

1. ATP:2'-deoxy-5-hydroxymethylcytidine-5'-diphosphate phosphotransferase, EC 2.7.4.6
   ATP + 2'-Deoxy-5-hydroxymethylcytidine-5'-diphosphate <-> ADP + 2'-Deoxy-5-hydroxymethylcytidine-5'-triphosphate  (cytosol)
   Genes: CP012938_1_3969

2. ATP:UDP phosphotransferase, EC 2.7.4.6
   ATP + UDP <-> ADP + UTP  (cytosol)
   Genes: CP012938_1_3969

3. ATP:UMP phosphotransferase, EC 2.7.4.22, 2.7.4.14
   H+ + ATP + UMP <-> ADP + UDP  (cytosol)
   Genes: CP012938_1_2062 or CP012938_1_2269

4. ATP:GDP phosphotransferase, EC 2.7.4.6
   ATP + GDP <-> ADP + GTP  (cytosol)
   Genes: CP012938_1_3969

5. ATP:nucleoside-diphosphate phosphotransferase, EC 2.7.4.6
   ATP + NDP <-> ADP + NTP  (cytosol)
   Genes: CP012938_1_3969

6. ATP:CMP phosphotransferase, EC 2.7.4.22, 2.7.4.14
   H+ + ATP + CMP -> ADP + CDP  (cytosol)
   Genes: CP012938_1_2062 or CP012938_1_2269

7. ATP:CDP phosphotransferase, EC 2.7.4.6
   ATP + CDP <-> ADP + CTP  (cytosol)
   Genes: CP012938_1_3969

8. ATP:IDP phosphotransferase, EC 2.7.4.6
   ATP + IDP <-> ADP + ITP  (cytosol)
   Genes: CP012938_1_3969

9. ATP:dADP phosphotransferase, EC 2.7.4.6
   ATP + dADP <-> ADP + dATP  (cytosol)
   Genes: CP012938_1_3969

10. ATP:dCMP phosphotransferase, EC 2.7.4.22, 2.7.4.14
   H+ + ATP + dCMP <-> ADP + dCDP  (cytosol)
   Genes: CP012938_1_2062 or CP012938_1_2269

11. ATP:dCDP phosphotransferase, EC 2.7.4.6
   ATP + dCDP <-> ADP + dCTP  (cytosol)
   Genes: CP012938_1_3969

12. ATP:(d)GMP phosphotransferase, EC 2.7.4.8
   H+ + ATP + dGMP <-> ADP + dGDP  (cytosol)
   Genes: CP012938_1_1924

13. ATP:dGDP phosphotransferase, EC 2.7.4.6
   ATP + dGDP <-> ADP + dGTP  (cytosol)
   Genes: CP012938_1_3969

14. ATP:dTDP phosphotransferase, EC 2.7.4.6
   ATP + dTDP <-> ADP + TTP  (cytosol)
   Genes: CP012938_1_3969

15. ATP:dUDP phosphotransferase, EC 2.7.4.6
   ATP + dUDP <-> ADP + dUTP  (cytosol)
   Genes: CP012938_1_3969

16. ATP:dIDP phosphotransferase, EC 2.7.4.6
   ATP + dIDP <-> ADP + dITP  (cytosol)
   Genes: CP012938_1_3969

17. ATP:deoxynucleoside-phosphate phosphotransferase, EC 2.7.4.25, 2.7.4.14, 2.7.4.13
   ATP + Deoxynucleoside phosphate <-> ADP + Deoxynucleoside diphosphate  (cytosol)

Genes: CP012938_1_3969, CP012938_1_2062, CP012938_1_2269, CP012938_1_1924

Subsystem: pyrimidine deoxyribonucleotide phosphorylation